Ubiquinone and other terpenoid-quinone biosynthesis in an organism or community that the file does not name
Subsystem of SRR9220398.asm1 (Gibbons-Lab/2021_microbiome_course_data), a genome-scale metabolic model of an organism or community that the file does not name. It holds 3 reactions and 1 gene.
The model file names no subsystems; reactions are grouped by the subsystem or pathway that their identifiers have in BiGG, VMH, KEGG or MetaCyc, so a group may be only a fragment of its pathway.

1. 2 succinyl 6 hydroxy 2 4 cyclohexadiene 1 carboxylate synthase, EC 2.2.1.9, 2.5.1.64, 4.1.1.71, 4.1.3.-, 4.2.99.20
   2-Oxoglutarate + H+ + Isochorismate ⇌ 2-Succinyl-6-hydroxy-2,4-cyclohexadiene-1-carboxylate + CO2 + Pyruvate  (cytosol)

2. AMMQLT8_2
   2-Demethylmenaquinol 8 + S-Adenosyl-L-methionine → S-Adenosyl-L-homocysteine + 3 H+ + Menaquinone 8  (cytosol)

3. R05611
   All-trans-Heptaprenyl diphosphate + Isopentenyl diphosphate → All-trans-Octaprenyl diphosphate + Diphosphate  (cytosol)
   Genes: k141_239_19